AGORA2 Escherichia coli TW11039: Nucleotide interconversion
Organism: Escherichia coli TW11039
77 reactions and 47 genes.

reaction | equation | compartment | EC | gene rule | PMID
2,3-Cyclic UMP 3-nucleotidohydrolase | 2,3-cyclic UMP(1-) + H2O => 3-UMP(2-) + H+ | cytosol | 3.1.4.16 | ECTW11039_RS00410 | -
2,3-Cyclic CMP 3-nucleotidohydrolase | 2,3-Cyclic CMP + H2O => 3-cmp + H+ | cytosol | 3.1.4.16 | ECTW11039_RS00410 | -
2,3-Cyclic AMP 3-nucleotidohydrolase | 2,3-Cyclic AMP + H2O => 3-AMP(2-) + H+ | cytosol | 3.1.4.16 | ECTW11039_RS00410 | -
2,3-Cyclic GMP 3-nucleotidohydrolase | 2,3-Cyclic GMP + H2O => 3-GMP + H+ | cytosol | 3.1.4.16 | ECTW11039_RS00410 | -
Adenylate Kinase | AMP + ATP <=> 2 ADP | cytosol | 2.7.4.3 | 1005518.3.945_17.peg | -
adenylate kinase (Inorganic triphosphate) | AMP + triphosphate(5-) <=> ADP + Diphosphate | cytosol | 2.7.4.3 | ECTW11039_RS21805 | -
Adentylate Kinase (GTP) | AMP + GTP <=> ADP + GDP | cytosol | 2.7.4.10, 2.7.4.4 | 1005518.3.945_17.peg | -
Adenylate Cyclase | ATP => 3,5-cyclic AMP(1-) + Diphosphate | cytosol | 4.6.1.1 | (ECTW11039_RS25350 or ECTW11039_RS06235) or (ECTW11039_RS06235 or ECTW11039_RS25350) | -
ADPribose Diphosphatase | ADPribose + H2O => AMP + 2 H+ + alpha-D-Ribose 5-phosphate | cytosol | 3.6.1.13 | ECTW11039_RS06305 | -
AMP nucleosidase | AMP + H2O => Adenine + alpha-D-Ribose 5-phosphate | cytosol | 3.2.2.4 | ECTW11039_RS12340 | -
adenine deaminase | Adenine + H2O + H+ => Hypoxanthine + Ammonium | cytosol | 3.5.4.2 | ECTW11039_RS02665 | -
hypoxanthine dehydrogenase | H2O + Hypoxanthine + NAD+ => H+ + NADH + Xanthine | cytosol | 1.17.1.4 | ECTW11039_RS22825 or ECTW11039_RS07445 or ECTW11039_RS07440 or ECTW11039_RS07435 | -
Purine-Nucleoside Phosphorylase (Xanthosine) | phosphate + xanthosine <=> alpha-D-Ribose 1-phosphate + Xanthine | cytosol | 2.4.2.-, 2.4.2.1 | ECTW11039_RS24600 | -
Purine-Nucleoside Phosphorylase (Adenosine) | Adenosine + phosphate <=> Adenine + alpha-D-Ribose 1-phosphate | cytosol | 2.4.2.1 | ECTW11039_RS24600 | -
Ap4A hydrolase | P(1),P(4)-bis(5-adenosyl) tetraphosphate(4-) + H2O => 2 ADP + 2 H+ | cytosol | 3.6.1.41 | ECTW11039_RS24260 | -
3, 5-Bisphosphate Nucleotidase | H2O + adenosine 3,5-bismonophosphate(4-) => AMP + phosphate | cytosol | 3.1.3.7, 3.1.3.97 | ECTW11039_RS00405 | -
ATPcytidine 5-Phosphotransferase | ATP + Cytidine => ADP + CMP + H+ | cytosol | 2.7.1.213, 2.7.1.48 | ECTW11039_RS11660 | -
cytidine kinase (GTP) | Cytidine + GTP => CMP + GDP + H+ | cytosol | 2.7.1.213, 2.7.1.48 | ECTW11039_RS11660 | -
Cytidylate Kinase (CMP) | ATP + CMP <=> ADP + CDP | cytosol | 2.7.4.14, 2.7.4.25 | ECTW11039_RS19445 | -
adenylate kinase (CTP) | AMP + CTP <=> ADP + CDP | cytosol | - | 1005518.3.945_17.peg | -
Nucleoside-Diphosphate Kinase (ATP:CDP) | ATP + CDP <=> ADP + CTP | cytosol | 2.7.4.6 | ECTW11039_RS09025 | -
dCTP deaminase | CTP + H2O + H+ => Ammonium + UTP | cytosol | 3.5.4.13 | ECTW11039_RS11665 | -
CTP Synthase (NH3) | ATP + Ammonium + UTP => ADP + CTP + 2 H+ + phosphate | cytosol | 6.3.4.2 | ECTW11039_RS07940 | -
ribonucleoside-triphosphate reductase (CTP) | CTP + Reduced thioredoxin => dCTP + H2O + Oxidized thioredoxin | cytosol | 1.17.4.2 | ECTW11039_RS00290 | -
adenylate kinase (dCTP) | AMP + dCTP <=> ADP + dCDP | cytosol | - | 1005518.3.945_17.peg | -
Cytidylate Kinase (dCMP) | ATP + dCMP <=> ADP + dCDP | cytosol | 2.7.4.13, 2.7.4.14, 2.7.4.25 | ECTW11039_RS19445 | -
Nucleoside-Diphosphate Kinase (ATP:dCDP) | ATP + dCDP <=> ADP + dCTP | cytosol | 2.7.4.6 | ECTW11039_RS09025 | -
dCTP deaminase | dCTP + H2O + H+ => dUTP + Ammonium | cytosol | 3.5.4.13 | ECTW11039_RS11665 | -
adenylate kinase (dUTP) | AMP + dUTP <=> ADP + dUDP | cytosol | - | 1005518.3.945_17.peg | -
Nucleoside-Diphosphate Kinase (ATP:dUDP) | ATP + dUDP <=> ADP + dUTP | cytosol | 2.7.4.6 | ECTW11039_RS09025 | -
UTPcytidine 5-phosphotransferase | Cytidine + UTP => CMP + H+ + UDP | cytosol | 2.7.1.48 | ECTW11039_RS11660 | -
Nucleoside-Diphosphate Kinase (ATP:UDP) | ATP + UDP <=> ADP + UTP | cytosol | 2.7.4.6 | 1005518.3.3791_16.peg | -
ribonucleoside-triphosphate reductase (UTP) | Reduced thioredoxin + UTP => dUTP + H2O + Oxidized thioredoxin | cytosol | 1.17.4.2 | ECTW11039_RS00290 | -
Uridine triphosphate:AMP phosphotransferase | AMP + UTP <=> ADP + UDP | cytosol | 2.7.4.10 | 1005518.3.945_17.peg | -
Ribonucleoside-Diphosphate Reductase (CDP) | CDP + Reduced thioredoxin => dCDP + H2O + Oxidized thioredoxin | cytosol | 1.17.4.1 | ECTW11039_RS10715 or (ECTW11039_RS08460 and ECTW11039_RS08465 and ECTW11039_RS08455) or ECTW11039_RS10720 | -
Deoxyguanylate Kinase (dGMP:ATP) | ATP + dGMP <=> ADP + dGDP | cytosol | 2.7.4.12, 2.7.4.13, 2.7.4.8 | ECTW11039_RS01005 or ECTW11039_RS06610 | -
adenylate kinase (dGTP) | AMP + dGTP <=> ADP + dGDP | cytosol | - | 1005518.3.945_17.peg | -
Nucleoside-Diphosphate Kinase (ATP:dGDP) | ATP + dGDP <=> ADP + dGTP | cytosol | 2.7.4.6 | ECTW11039_RS09025 | -
Deoxyuridine Kinase (ATP:Deoxyuridine) | ATP + Deoxyuridine => ADP + dUMP + H+ | cytosol | 2.7.1.145, 2.7.1.21 | ECTW11039_RS16545 | -
Thymidylate Synthase | dUMP + 5,10-Methylenetetrahydrofolate => 7,8-Dihydrofolate + dTMP | cytosol | 2.1.1.45 | 1005518.3.4074_20.peg | -
DTMP Kinase | ATP + dTMP => ADP + dTDP | cytosol | 2.7.4.12, 2.7.4.13, 2.7.4.9 | ECTW11039_RS17475 | -
adenylate kinase (dTTP) | AMP + dTTP <=> ADP + dTDP | cytosol | - | 1005518.3.945_17.peg | -
Nucleoside-Diphosphate Kinase (ATP:dTDP) | ATP + dTDP <=> ADP + dTTP | cytosol | 2.7.4.6 | ECTW11039_RS09025 | -
Deoxyuridine Phosphorylase | Deoxyuridine + phosphate <=> 2-Deoxy-D-ribose 1-phosphate + uracil | cytosol | 2.4.2.1, 2.4.2.2, 2.4.2.3, 2.4.2.4 | ECTW11039_RS24600 | -
guanosine-5-triphosphate,3-diphosphate diphosphatase | Guanosine 3-diphosphate 5-triphosphate + H2O => H+ + phosphate + Guanosine 3,5-bis(diphosphate) | cytosol | 3.6.1.40 | ECTW11039_RS25500 | -
guanosine-3,5-bis(diphosphate) 3-diphosphatase | H2O + Guanosine 3,5-bis(diphosphate) => GDP + Diphosphate | cytosol | 3.1.7.2 | ECTW11039_RS07920 or ECTW11039_RS06600 | -
Inosine hydrolase | H2O + Inosine => Hypoxanthine + D-ribose | cytosol | 3.2.2.8 | ECTW11039_RS24370 or ECTW11039_RS11035 | -
Nucleoside-Diphosphate Kinase (ATP:GDP) | ATP + GDP <=> ADP + GTP | cytosol | 2.7.4.6 | ECTW11039_RS09025 | -
5-Nucleotidase (dAMP) | dAMP(2-) + H2O => 2-deoxyadenosine + phosphate | cytosol | 3.1.3.5, 3.1.3.89 | ECTW11039_RS21775 | -
Deoxyadenosine Deaminase | 2-deoxyadenosine + H2O + H+ => Deoxyinosine + Ammonium | cytosol | 3.5.4.4 | ECTW11039_RS14340 | -
5-Nucleotidase (AMP) | AMP + H2O => Adenosine + phosphate | cytosol | 3.1.3.5 | ECTW11039_RS21775 | -
5-Nucleotidase (dGMP) | dGMP + H2O => Deoxyguanosine + phosphate | cytosol | 3.1.3.5, 3.1.3.89 | ECTW11039_RS21775 | -
Ribonucleoside-Diphosphate Reductase (ADP) | ADP + Reduced thioredoxin => dADP + H2O + Oxidized thioredoxin | cytosol | 1.17.4.1 | ECTW11039_RS10715 or (ECTW11039_RS08455 and ECTW11039_RS08465 and ECTW11039_RS08460) or ECTW11039_RS10720 | -
adenylate kinase (dATP) | AMP + dATP <=> ADP + dADP | cytosol | - | 1005518.3.945_17.peg | -
guanylate kinase (GMPdATP) | dATP + GMP <=> dADP + GDP | cytosol | 2.7.4.8 | ECTW11039_RS06610 or ECTW11039_RS01005 | -
Nucleoside-Diphosphate Kinase (ATP:dADP) | ATP + dADP <=> ADP + dATP | cytosol | 2.7.4.6 | ECTW11039_RS09025 | -
ATP:AMP Phosphotransferase Ec:2.7.4.11 | ATP + dAMP(2-) <=> ADP + dADP | cytosol | 2.7.4.11 | ECTW11039_RS21805 | -
Ribonucleoside-Diphosphate Reductase (GDP) | GDP + Reduced thioredoxin => dGDP + H2O + Oxidized thioredoxin | cytosol | 1.17.4.1 | ECTW11039_RS10715 or (ECTW11039_RS08455 and ECTW11039_RS08460 and ECTW11039_RS08465) or ECTW11039_RS10720 | -
Ribonucleoside-Diphosphate Reductase (UDP) | Reduced thioredoxin + UDP => dUDP + H2O + Oxidized thioredoxin | cytosol | 1.17.4.1 | ECTW11039_RS10715 or (ECTW11039_RS08465 and ECTW11039_RS08460 and ECTW11039_RS08455) or ECTW11039_RS10720 | -
ribonucleoside-triphosphate reductase (ATP) | ATP + Reduced thioredoxin => dATP + H2O + Oxidized thioredoxin | cytosol | 1.17.4.2 | ECTW11039_RS00290 | -
ribonucleoside-triphosphate reductase (GTP) | GTP + Reduced thioredoxin => dGTP + H2O + Oxidized thioredoxin | cytosol | 1.17.4.2 | ECTW11039_RS00290 | -
Sulfate Adenylyltransferase | ATP + H+ + sulfate => 5-adenylyl sulfate(2-) + Diphosphate | cytosol | 2.7.7.4 | 1005518.3.3990_9.peg or 1005518.3.3991_10.peg | -
Adenylyl-Sulfate Kinase | 5-adenylyl sulfate(2-) + ATP => ADP + H+ + Phosphoadenosine phosphosulfate | cytosol | 2.7.1.25 | 1005518.3.3989.peg | -
Thymidine Kinase (ATP:Thymidine) | ATP + Thymidine => ADP + dTMP + H+ | cytosol | 2.7.1.145, 2.7.1.21 | ECTW11039_RS16545 | -
UMP Kinase | ATP + UMP <=> ADP + UDP | cytosol | 2.7.4.14, 2.7.4.22, 2.7.4.4 | - | -
Adenylosuccinate Synthase | L-aspartate + GTP + IMP => N6-(1,2-Dicarboxyethyl)-AMP + GDP + 2 H+ + phosphate | cytosol | 6.3.4.4 | 1005518.3.5590.peg | -
ITPcytidine 5-phosphotransferase | Cytidine + ITP(3-) => CMP + H+ + IDP(3-) | cytosol | 2.7.4.14 | ECTW11039_RS19445 | -
Nucleoside-Diphosphate Kinase (ATP:IDP) | ATP + IDP(3-) <=> ADP + ITP(3-) | cytosol | 2.7.4.6 | ECTW11039_RS09025 | -
Guanylate Kinase (GMP:ATP) | ATP + GMP <=> ADP + GDP | cytosol | 2.7.4.8 | ECTW11039_RS06610 or ECTW11039_RS01005 | -
GMP Reductase | GMP + 2 H+ + NADPH => IMP + NADP+ + Ammonium | cytosol | 1.7.1.7 | 1005518.3.468.peg | -
IMP Dehydrogenase | H2O + IMP + NAD+ => H+ + NADH + Xanthosine 5-phosphate | cytosol | 1.1.1.205 | 1005518.3.3780_19.peg | -
GMP Synthase | ATP + L-glutamine + H2O + Xanthosine 5-phosphate => AMP + L-glutamate + GMP + 2 H+ + Diphosphate | cytosol | 6.3.5.2 | 1005518.3.3781_17.peg | -
5-Nucleotidase (GMP) | GMP + H2O => Guanosine + phosphate | cytosol | 3.1.3.5 | ECTW11039_RS21775 | -
Guanosine ribohydrolase | Guanosine + H2O => Guanine + D-ribose | cytosol | 3.2.2.1 | ECTW11039_RS11035 or ECTW11039_RS24370 | -
guanosine kinase | ATP + Guanosine => ADP + GMP + H+ | cytosol | 2.7.1.73 | ECTW11039_RS21790 | -
5-Nucleotidase (XMP) | H2O + Xanthosine 5-phosphate => phosphate + xanthosine | cytosol | 3.1.3.5 | ECTW11039_RS21775 | -
Xanthosine hydrolase | H2O + xanthosine => D-ribose + Xanthine | cytosol | 3.2.2.8 | ECTW11039_RS24370 or ECTW11039_RS11035 | -